Thiamine metabolism in Acinetobacter baumannii Naval 81
Subsystem of AGORA2 Acinetobacter baumannii Naval 81, a genome-scale metabolic model of Acinetobacter baumannii Naval 81, version 2.01. It holds 13 reactions and 14 genes.

- 5-amino-1-(5-phospho-D-ribosyl)imidazole + Water => 4-Amino-5-hydroxymethyl-2-methylpyrimidine + glycolaldehyde + 0.5 O2 + hydrogenphosphate in the cytosol. 4-amino-5-hydroxymethyl-2-methylpyrimidine synthetase, encoded by ACINNAV81_RS19525.
- 4-Amino-5-hydroxymethyl-2-methylpyrimidine + ATP => 4-Amino-2-methyl-5-phosphomethylpyrimidine + ADP + proton in the cytosol. hydroxymethylpyrimidine kinase (ATP) (EC 2.7.1.49), encoded by ACINNAV81_RS22070.
- 4-Amino-2-methyl-5-phosphomethylpyrimidine + ATP => 2-Methyl-4-amino-5-hydroxymethylpyrimidine diphosphate + ADP in the cytosol. phosphomethylpyrimidine kinase (EC 2.7.4.7), encoded by 903898.3.1516_18.peg.
- 2-Methyl-4-amino-5-hydroxymethylpyrimidine diphosphate + 4-Methyl-5-(2-phosphoethyl)-thiazole + proton => Diphosphate + Thiamin monophosphate in the cytosol. thiamine-phosphate diphosphorylase (EC 2.5.1.3), encoded by ACINNAV81_RS13065.
- ATP + Thiamin monophosphate => ADP + Thiamine diphosphate in the cytosol. thiamine-phosphate kinase (EC 2.7.4.16), encoded by ACINNAV81_RS17805.
- 2-Methyl-4-amino-5-hydroxymethylpyrimidine diphosphate + 4-Methyl-5-[2-(phosphonooxy)ethyl]-1,3-thiazole-2-carboxylate + 2 proton <=> Carbon dioxide + Diphosphate + Thiamin monophosphate in the cytosol. Thiamine-phosphate diphosphorylase, encoded by 903898.3.1783_5.peg.
- 5-amino-1-(5-phospho-D-ribosyl)imidazole + Water + Nicotinamide adenine dinucleotide => 4-Amino-2-methyl-5-phosphomethylpyrimidine + 2 Formate + 3 proton + Nicotinamide adenine dinucleotide - reduced in the cytosol. 4-amino-2-methyl-5-phosphomethylpyrimidine synthetase, no gene assigned.
- 5-amino-1-(5-phospho-D-ribosyl)imidazole + S-Adenosyl-L-methionine => 4-Amino-2-methyl-5-phosphomethylpyrimidine + carbon monoxide + 5-Deoxyadenosine + Formate + 2 proton + L-methionine in the cytosol. 4-amino-2-methyl-5-phosphomethylpyrimidine synthetase, encoded by 903898.3.580_16.peg.
- Glycine + O2 => Hydrogen peroxide + Iminoglycine in the cytosol. Glycine oxidase (EC 1.4.3.19), encoded by 903898.3.1440.peg.
- 1-deoxy-D-xylulose 5-phosphate + Iminoglycine + Thiocarboxy-[ThiS protein] <=> 2-[(2R,5Z)-2-Carboxy-4-methylthiazol-5(2H)-ylidene]ethyl phosphate + 2 Water + proton + [ThiS protein] in the cytosol. Thiazole synthase, encoded by 903898.3.3815.peg.
- Glycine + Water + O2 => glyoxylate + Hydrogen peroxide + Ammonium in the cytosol. Glycine oxidase (EC 1.4.3.19, 1.4.3.3), encoded by ACINNAV81_RS22455.
- 4-Methyl-5-(2-hydroxyethyl)-thiazole + ATP => 4-Methyl-5-(2-phosphoethyl)-thiazole + ADP + proton in the cytosol. hydroxyethylthiazole kinase (EC 2.7.1.50), encoded by ACINNAV81_RS10985.
- ATP + L-cysteine + 1-deoxy-D-xylulose 5-phosphate + L-tyrosine => 4-Hydroxy-benzyl alcohol + 4-Methyl-5-(2-phosphoethyl)-thiazole + L-alanine + AMP + Carbon dioxide + Water + proton + Diphosphate in the cytosol. thiazole phosphate synthesis, encoded by unknown gene and ACINNAV81_RS11785 and unknown gene and ACINNAV81_RS07485 and ACINNAV81_RS11790 and unknown gene.